Phenylpropanoid biosynthesis in Bacillus cereus MC118
Subsystem of AGORA2 Bacillus cereus MC118, a genome-scale metabolic model of Bacillus cereus MC118, version 2.01. It holds 4 reactions and 2 genes.

- Coniferaldehyde + Water + Nicotinamide adenine dinucleotide phosphate <=> Ferulate + 2 proton + Nicotinamide adenine dinucleotide phosphate - reduced in the cytosol. Coniferyl aldehyde:NADP oxidoreductase, encoded by WP_002160352.1 or II1_RS03720.
- Coniferaldehyde + Water + Nicotinamide adenine dinucleotide <=> Ferulate + 2 proton + Nicotinamide adenine dinucleotide - reduced in the cytosol. Coniferyl aldehyde:NAD oxidoreductase, encoded by WP_002160352.1 or II1_RS03720.
- Water + Nicotinamide adenine dinucleotide phosphate + Sinapaldehyde <=> 2 proton + Nicotinamide adenine dinucleotide phosphate - reduced + Sinapate in the cytosol. sinapoyl aldehyde:NADP oxidoreductase, encoded by WP_002160352.1 or II1_RS03720.
- Water + Nicotinamide adenine dinucleotide + Sinapaldehyde <=> 2 proton + Nicotinamide adenine dinucleotide - reduced + Sinapate in the cytosol. sinapoyl aldehyde:NAD oxidoreductase, encoded by WP_002160352.1 or II1_RS03720.

Genes: WP_002160352.1, II1_RS03720